1965639.0 (lanl/friendlyNets): One carbon pool by folate
Organism: Gemmiger sp. An50
9 reactions and 6 genes.
The model file names no subsystems; reactions are grouped by the subsystem or pathway that their identifiers have in BiGG, VMH, KEGG or MetaCyc, so a group may be only a fragment of its pathway.

reaction | equation | compartment | EC | gene rule | PMID
5-methyltetrahydrofolate:NADP+ oxidoreductase | NADP + 5-Methyltetrahydrofolate ⇌ NADPH + 5-10-Methylenetetrahydrofolate + H+ | cytosol | 1.5.1.20 | WP_087182006.1 | -
5,10-methylenetetrahydrofolate:NADP+ oxidoreductase | NADP + 5-10-Methylenetetrahydrofolate ⇌ 5-10-Methenyltetrahydrofolate + NADPH | cytosol | 1.5.1.5 | WP_087181123.1 | -
5,10-Methenyltetrahydrofolate 5-hydrolase(decyclizing) | H2O + 5-10-Methenyltetrahydrofolate ⇌ H+ + 10-Formyltetrahydrofolate | cytosol | 3.5.4.9 | WP_087181123.1 | -
rxn03005 | N-Formyl-GAR + 2 H+ + Tetrahydrofolate ⇌ GAR + H2O + 5-10-Methenyltetrahydrofolate | cytosol | 2.1.2.2 | WP_087180955.1 | -
S-Aminomethyldihydrolipoylprotein:(6S)-tetrahydrofolate aminomethyltransferase (ammonia-forming) | H2O + 5-10-Methenyltetrahydrofolate ⇌ H+ + 5-Formyltetrahydrofolate | cytosol | 2.1.2.10 | WP_087182743.1 | -
5-Formyltetrahydrofolate cyclo-ligase (ADP-forming) | 5-Formyltetrahydrofolate + ATP → ADP + Phosphate + 5-10-Methenyltetrahydrofolate | cytosol | 6.3.3.2 | WP_162613386.1 | -
Dihydrofolate:NADP+ oxidoreductase | Folate + NADPH + H+ → NADP + Dihydrofolate | cytosol | 1.5.1.3 | - | -
5,6,7,8-Tetrahydrofolate:NADP+ oxidoreductase | NADPH + H+ + Dihydrofolate → NADP + Tetrahydrofolate | cytosol | 1.5.1.3 | - | -
Formate:tetrahydrofolate ligase (ADP-forming) | ATP + Formate + Tetrahydrofolate → ADP + Phosphate + 10-Formyltetrahydrofolate | cytosol | 6.3.4.3 | WP_087181705.1 | -

Genes: WP_087182006.1, WP_087181123.1, WP_162613386.1, WP_087181705.1, WP_087180955.1, WP_087182743.1